Latilactobacillus_curvatus_ELA214388_testmultiplegenomes (TheMEMOLab/SalmonMicrobialGenomeAtlas_SMGA), a genome-scale metabolic model of Latilactobacillus curvatus: subsystems with one or two reactions

Pentose and glucuronate interconversions
1. L-arabinitol:NADP oxidoreductase (ABTOXy)
   L-arabinitol + NADP+ <=> L-arabinose + H+ + NADPH  (cytosol)
   Genes: Latilactobacillus_curvatus_ELA214388__testmultiplegenomes.RAST.CDS.1457 or Latilactobacillus_curvatus_ELA214388__testmultiplegenomes.RAST.CDS.1458 or Latilactobacillus_curvatus_ELA214388__testmultiplegenomes.RAST.CDS.1459 or Latilactobacillus_curvatus_ELA214388__testmultiplegenomes.RAST.CDS.1673

Tryptophan metabolism
1. Acetyl Coenzyme A C-Acetyltransferase (ACACT1r), EC 2.3.1.9
   2 Acetyl-CoA <=> Acetoacetyl-CoA + CoA  (cytosol)
   Genes: Latilactobacillus_curvatus_ELA214388__testmultiplegenomes.RAST.CDS.118 or Latilactobacillus_curvatus_ELA214388__testmultiplegenomes.RAST.CDS.118

Butanoate metabolism
1. acetolactate decarboxylase (ACLDC), EC 4.1.1.5
   (S)-2-Acetolactate + H+ => (R)-Acetoin + CO2  (cytosol)
   Genes: Latilactobacillus_curvatus_ELA214388__testmultiplegenomes.RAST.CDS.732

Urea cycle
1. Acetylornithine deacetylase, reversible (ACODAr)
   N(2)-acetyl-L-ornithine + H2O <=> Acetate + Ornithine  (cytosol)
   Genes: Latilactobacillus_curvatus_ELA214388__testmultiplegenomes.RAST.CDS.1362
2. L-Glutamate 5-Semialdehyde Dehydratase (Spontaneous) (G5SADs)
   L-Glutamate 5-semialdehyde => 1-Pyrroline-5-carboxylate + H2O + H+  (cytosol)

Benzoate degradation
1. 4-carboxymuconolactone decarboxylase (CMLDC), EC 4.1.1.44
   2-Carboxy-2,5-dihydro-5-oxofuran-2-acetate + H+ => 5-Oxo-4,5-dihydrofuran-2-acetate + CO2  (cytosol)
   Genes: Latilactobacillus_curvatus_ELA214388__testmultiplegenomes.RAST.CDS.412

Heme synthesis
1. Ferrochelatase, Cytosol (FCLTc)
   Fe2+ + Protoporphyrin => 2 H+ + Protoheme  (cytosol)
   Genes: Latilactobacillus_curvatus_ELA214388__testmultiplegenomes.RAST.CDS.1206 or Latilactobacillus_curvatus_ELA214388__testmultiplegenomes.RAST.CDS.1205

Nucleotide sugar metabolism
1. Glucose-1-Phosphate Thymidylyltransferase (G1PTT), EC 2.7.7.24
   dTTP + D-Glucose 1-phosphate + H+ => dTDP-glucose(2-) + Diphosphate  (cytosol)
   Genes: Latilactobacillus_curvatus_ELA214388__testmultiplegenomes.RAST.CDS.22
2. DTDPglucose 4, 6-Dehydratase (TDPGDH), EC 4.2.1.46
   dTDP-glucose(2-) => dTDP-4-dehydro-6-deoxy-alpha-D-glucose(2-) + H2O  (cytosol)
   Genes: Latilactobacillus_curvatus_ELA214388__testmultiplegenomes.RAST.CDS.2031 or Latilactobacillus_curvatus_ELA214388__testmultiplegenomes.RAST.CDS.24

Miscellaneous
1. Carboxylic Acid Dissociation (H2CO3D)
   CO2 + H2O <=> H+ + Bicarbonate  (cytosol)

Biosynthesis of siderophore group nonribosomal peptides
1. isochorismatase (ICHORT), EC 3.3.2.1
   H2O + Isochorismate => 2,3-Dihydro-2,3-dihydroxybenzoate + Pyruvate  (cytosol)
   Genes: Latilactobacillus_curvatus_ELA214388__testmultiplegenomes.RAST.CDS.1518 or Latilactobacillus_curvatus_ELA214388__testmultiplegenomes.RAST.CDS.1517

Lysine metabolism
1. L-2-Amino-6-oxopimelate conversion to 2,3,4,5-Tetrahydrodipicolinate (spontaneous) (L2A6ODs)
   L-2-Amino-6-oxopimelate => H2O + H+ + 2,3,4,5-Tetrahydrodipicolinate  (cytosol)
2. succinyl-diaminopimelate desuccinylase (SDPDS), EC 3.5.1.18
   H2O + N-Succinyl-LL-2,6-diaminoheptanedioate => LL-2,6-Diaminoheptanedioate + Succinate  (cytosol)
   Genes: Latilactobacillus_curvatus_ELA214388__testmultiplegenomes.RAST.CDS.1362

Histone phosphorylation
1. Protein-N(pai)-phosphohistidine:sugar N(pai)-phosphotransferase (PNPPHISPT)
   H+ + Protein N-pros-phosphohistidine + L-Sorbose <=> Protein histidine + L-Sorbose 1-phosphate  (cytosol)
   Genes: Latilactobacillus_curvatus_ELA214388__testmultiplegenomes.RAST.CDS.1045 or Latilactobacillus_curvatus_ELA214388__testmultiplegenomes.RAST.CDS.1246
2. Protein-N(pai)-phosphohistidine:sugar N(pai)-phosphotransferase (PPHNPPT)
   galactitol + Protein N-pros-phosphohistidine => Galactitol 1-phosphate + Protein histidine  (cytosol)
   Genes: Latilactobacillus_curvatus_ELA214388__testmultiplegenomes.RAST.CDS.1044 or Latilactobacillus_curvatus_ELA214388__testmultiplegenomes.RAST.CDS.1044

Oxidative phosphorylation
1. Inorganic Diphosphatase (PPA), EC 3.6.1.1
   H2O + Diphosphate => H+ + 2 phosphate  (cytosol)
   Genes: Latilactobacillus_curvatus_ELA214388__testmultiplegenomes.RAST.CDS.722

Vitamin B6 metabolism
1. Pyridoxal Kinase (PYDXK), EC 2.7.1.35
   ATP + Pyridoxal => ADP + H+ + Pyridoxal 5-phosphate  (cytosol)
2. Pyridoxal 5-Phosphate Phosphatase (PYDXPP), EC 3.1.3.74
   H2O + Pyridoxal 5-phosphate => phosphate + Pyridoxal  (cytosol)
   Genes: Latilactobacillus_curvatus_ELA214388__testmultiplegenomes.RAST.CDS.1966

Lipoate metabolism
1. RE1944 (RE1944C), EC 2.7.7.63, 6.3.1.20
   ATP + Lipoate <=> lipoyl-AMP(1-) + Diphosphate  (cytosol)
   Genes: Latilactobacillus_curvatus_ELA214388__testmultiplegenomes.RAST.CDS.677

Selenoamino acid metabolism
1. Selenomethionine Adenosyltransferase (SELMETAT), EC 2.5.1.6
   ATP + H2O + selenomethionine => phosphate + Diphosphate + Se-Adenosylselenomethionine  (cytosol)
   Genes: Latilactobacillus_curvatus_ELA214388__testmultiplegenomes.RAST.CDS.1228

ROS detoxification
1. Superoxide Dismutase (SPODM), EC 1.15.1.1
   2 H+ + 2 superoxide => Hydrogen peroxide + O2  (cytosol)
   Genes: Latilactobacillus_curvatus_ELA214388__testmultiplegenomes.RAST.CDS.630
2. Hydrogen-Peroxide:Hydrogen-Peroxide Oxidoreductase Ec:1.11.1.6 (r0010)
   2 Hydrogen peroxide => 2 H2O + O2  (cytosol)
   Genes: Latilactobacillus_curvatus_ELA214388__testmultiplegenomes.RAST.CDS.1522

Plant polysaccharide degradation
1. sucrose hydrolyzing enzyme (SUCR), EC 2.4.1.10, 2.4.1.4, 2.4.1.9
   H2O + Sucrose => D-Fructose + D-glucose  (cytosol)
   Genes: Latilactobacillus_curvatus_ELA214388__testmultiplegenomes.RAST.CDS.1561

Others
1. Peptide-methionine thioredoxin-disulfide S-oxidoreductase (TRDOXOX)
   H2O + Peptide-L-methionine + Oxidized thioredoxin <=> Peptide-L-methionine (R)-S-oxide + Reduced thioredoxin  (cytosol)
   Genes: Latilactobacillus_curvatus_ELA214388__testmultiplegenomes.RAST.CDS.597

Sulfur metabolism
1. Thioredoxin reductase (EC 1.8.1.9) (TRDRr)
   H+ + NADPH + Oxidized thioredoxin <=> NADP+ + Reduced thioredoxin  (cytosol)
   Genes: Latilactobacillus_curvatus_ELA214388__testmultiplegenomes.RAST.CDS.1265 or Latilactobacillus_curvatus_ELA214388__testmultiplegenomes.RAST.CDS.1177

Tyrosine metabolism
1. Tyrosine Transaminase (TYRTA), EC 2.6.1.1, 2.6.1.5, 2.6.1.57
   2-Oxoglutarate + L-tyrosine <=> 3-(4-hydroxyphenyl)pyruvate + L-glutamate  (cytosol)
   Genes: Latilactobacillus_curvatus_ELA214388__testmultiplegenomes.RAST.CDS.248